# De Novo Triacylglycerol Biosynthesis TG(18:1(9Z)/20:1(11Z)/20:3(8Z,11Z,14Z)) (SMP0033157, PW034059)

Organism: Homo sapiens
Category: Metabolic

## Description
A triglyceride (TG, triacylglycerol, TAG, or triacylglyceride) is an ester derived from glycerol and three fatty acids. Triglycerides are the main constituents of body fat in humans and other animals, as well as vegetable fat. They are also present in the blood to enable the bidirectional transference of adipose fat and blood glucose from the liver, and are a major component of human skin oils. (Wikipedia) De novo biosynthesis of triglycerides is also known as the phosphatidic acid pathway, and it is mainly associated with the liver and adipose tissue. All membrane-localized enzymes are coloured dark green in the image. First, dihydroxyacetone phosphate (or glycerone phosphate) from glycolysis is used by the cytosolic enzyme glycerol-3-phosphate dehydrogenase [NAD(+)] to synthesize sn-glycerol 3-phosphate. Second, the mitochondrial outer membrane enzyme glycerol-3-phosphate acyltransferase esterifies an acyl-group to the sn-1 position of sn-glycerol 3-phosphate to form 1-acyl-sn-glycerol 3-phosphate (lysophosphatidic acid or LPA). The next three steps are localized to the endoplasmic reticulum membrane. The enzyme 1-acyl-sn-glycerol-3-phosphate acyltransferase converts LPA into phosphatidic acid (1,2-diacyl-sn-glycerol 3-phosphate) by esterifying an acyl-group to the sn-2 position of the glycerol backbone. Next, magnesium-dependent phosphatidate phosphatase catalyzes the conversion of phosphatidic acid into diacylglycerol. Last, the enzyme diacylglycerol O-acyltransferase synthesizes triacylglycerol from diacylglycerol and a fatty acyl-CoA.

## Steps
1. NADH + Dihydroxyacetone phosphate + Hydrogen Ion => NAD + Glycerol 3-phosphate; catalysed by Glycerol-3-phosphate dehydrogenase [NAD(+)], cytoplasmic (GPD1)
2. Oleoyl-CoA + Glycerol 3-phosphate => Coenzyme A + LPA(18:1(9Z)/0:0); catalysed by Glycerol-3-phosphate acyltransferase 1, mitochondrial (GPAM)
3. LPA(18:1(9Z)/0:0) + Gondoyl-CoA => Coenzyme A + PA(18:1(9Z)/20:1(11Z)); catalysed by 1-acyl-sn-glycerol-3-phosphate acyltransferase alpha (AGPAT1)
4. Water + PA(18:1(9Z)/20:1(11Z)) => DG(18:1(9Z)/20:1(11Z)/0:0) + Phosphate; catalysed by Phosphatidate phosphatase LPIN1 (LPIN1)
5. DG(18:1(9Z)/20:1(11Z)/0:0) + Dihomo-gamma-Linolenoyl-CoA => Coenzyme A + TG(18:1(9Z)/20:1(11Z)/20:3(8Z,11Z,14Z)); catalysed by Diacylglycerol O-acyltransferase 1 (DGAT1)

## Linked pathways
Glycolysis via Dihydroxyacetone phosphate

## Proteins
1-acyl-sn-glycerol-3-phosphate acyltransferase alpha (AGPAT1, Q99943); Diacylglycerol O-acyltransferase 1 (DGAT1, O75907); Glycerol-3-phosphate acyltransferase 1, mitochondrial (GPAM, Q9HCL2); Glycerol-3-phosphate dehydrogenase [NAD(+)], cytoplasmic (GPD1, P21695); Phosphatidate phosphatase LPIN1 (LPIN1, Q14693)

## Metabolites
Coenzyme A; DG(18:1(9Z)/20:1(11Z)/0:0); Dihomo-gamma-Linolenoyl-CoA; Dihydroxyacetone phosphate; Glycerol 3-phosphate; Gondoyl-CoA; Hydrogen Ion; LPA(18:1(9Z)/0:0); NAD; NADH; Oleoyl-CoA; PA(18:1(9Z)/20:1(11Z)); Phosphate; TG(18:1(9Z)/20:1(11Z)/20:3(8Z,11Z,14Z)); Water

## References
PMID 18238778, PMID 21873652, PMID 16214399, PMID 8944226, PMID 24549054, PMID 7772607, PMID 14702039, PMID 17974005